One subsystem of ecModel_batch (SysBioChalmers/EnzymeConstrained_humanModels), a genome-scale metabolic model of Homo sapiens: 22 reactions and 7 genes.

reaction | equation | compartment | EC | gene rule | PMID
HMR_3027 | L-carnitine [cytosol] + malonyl-carnitin [peroxisome] → L-carnitine [peroxisome] + malonyl-carnitin [cytosol] | several | - | - | -
(reversible) | L-carnitine [peroxisome] + malonyl-carnitin [cytosol] → L-carnitine [cytosol] + malonyl-carnitin [peroxisome] | several | - | - | -
HMR_3033 | L-carnitine [cytosol] + L-octanoylcarnitine [peroxisome] → L-carnitine [peroxisome] + L-octanoylcarnitine [cytosol] | several | - | SLC25A20 or SLC25A29 | -
(reversible) | L-carnitine [peroxisome] + L-octanoylcarnitine [cytosol] → L-carnitine [cytosol] + L-octanoylcarnitine [peroxisome] | several | - | SLC25A20 or SLC25A29 | -
HMR_3035 | L-carnitine [cytosol] + O-propanoylcarnitine [peroxisome] → L-carnitine [peroxisome] + O-propanoylcarnitine [cytosol] | several | - | SLC25A20 or SLC25A29 | -
(reversible) | L-carnitine [peroxisome] + O-propanoylcarnitine [cytosol] → L-carnitine [cytosol] + O-propanoylcarnitine [peroxisome] | several | - | SLC25A20 or SLC25A29 | -
(No1) | L-carnitine [cytosol] + O-acetylcarnitine [peroxisome] + 7.215e-06 prot_P43155 [extracellular] → L-carnitine [peroxisome] + O-acetylcarnitine [cytosol] | several | - | CRAT | -
(reversible) (arm) | L-carnitine + malonyl-CoA → pmet_HMR_3028_REV | peroxisome | - | CPT1A or CPT1C or CPT1B | -
(reversible) (No1) | 0.0057438 prot_P50416 [extracellular] + pmet_HMR_3028_REV [peroxisome] → CoA [peroxisome] + malonyl-carnitin [peroxisome] | several | - | CPT1A | -
(arm) | CoA + malonyl-carnitin → pmet_HMR_3028 | peroxisome | - | CPT1A or CPT1C or CPT1B | -
(No1) | 0.0057438 prot_P50416 [extracellular] + pmet_HMR_3028 [peroxisome] → L-carnitine [peroxisome] + malonyl-CoA [peroxisome] | several | - | CPT1A | -
(reversible) (No1) | L-carnitine [peroxisome] + O-acetylcarnitine [cytosol] + 7.215e-06 prot_P43155 [extracellular] → L-carnitine [cytosol] + O-acetylcarnitine [peroxisome] | several | - | CRAT | -
(No1) | CoA [peroxisome] + O-acetylcarnitine [peroxisome] + 7.215e-06 prot_P43155 [extracellular] → acetyl-CoA [peroxisome] + L-carnitine [peroxisome] | several | - | CRAT | -
(reversible) (No1) | acetyl-CoA [peroxisome] + L-carnitine [peroxisome] + 7.215e-06 prot_P43155 [extracellular] → CoA [peroxisome] + O-acetylcarnitine [peroxisome] | several | - | CRAT | -
(reversible) (No1) | L-carnitine [peroxisome] + octanoyl-CoA [peroxisome] + 0.00075689 prot_Q9UKG9 [extracellular] → CoA [peroxisome] + L-octanoylcarnitine [peroxisome] | several | - | CROT | -
(No1) | CoA [peroxisome] + L-octanoylcarnitine [peroxisome] + 0.00075689 prot_Q9UKG9 [extracellular] → L-carnitine [peroxisome] + octanoyl-CoA [peroxisome] | several | - | CROT | -
(reversible) (No1) | L-carnitine [peroxisome] + propanoyl-CoA [peroxisome] + 7.215e-06 prot_P43155 [extracellular] → CoA [peroxisome] + O-propanoylcarnitine [peroxisome] | several | - | CRAT | -
(No1) | CoA [peroxisome] + O-propanoylcarnitine [peroxisome] + 7.215e-06 prot_P43155 [extracellular] → L-carnitine [peroxisome] + propanoyl-CoA [peroxisome] | several | - | CRAT | -
(No2) | 0.0057438 prot_Q8TCG5 [extracellular] + pmet_HMR_3028 [peroxisome] → L-carnitine [peroxisome] + malonyl-CoA [peroxisome] | several | - | CPT1C | -
(No3) | 0.0057438 prot_Q92523 [extracellular] + pmet_HMR_3028 [peroxisome] → L-carnitine [peroxisome] + malonyl-CoA [peroxisome] | several | - | CPT1B | -
(reversible) (No2) | 0.0057438 prot_Q8TCG5 [extracellular] + pmet_HMR_3028_REV [peroxisome] → CoA [peroxisome] + malonyl-carnitin [peroxisome] | several | - | CPT1C | -
(reversible) (No3) | 0.0057438 prot_Q92523 [extracellular] + pmet_HMR_3028_REV [peroxisome] → CoA [peroxisome] + malonyl-carnitin [peroxisome] | several | - | CPT1B | -

Genes: SLC25A20, SLC25A29, CPT1A, CPT1C, CPT1B, CRAT, CROT

Subsystem: Carnitine shuttle (peroxisomal)